A KEGG organism pathway
Organism: Legionella pneumophila subsp. pneumophila Philadelphia 1 (serogroup 1) (Prokaryotes > Bacteria > other Gammaproteobacteria > Legionella)
Derived from the reference map by orthology, which does not show that the pathway is active here.

Reactions:
- 4-Hydroxy-2-oxopentanoate => Pyruvate + Acetaldehyde. Acetaldehyde + Pyruvate <=> 4-Hydroxy-2-oxopentanoate (R00750, EC 4.1.3.39). Catalysed by 4-hydroxy 2-oxovalerate aldolase: lpg2681.
- Phenol => 4-Hydroxybenzoate. 4-Hydroxybenzoate <=> Phenol + CO2 (R01238, EC 4.1.1.61). Catalysed by flavin prenyltransferase: lpg2883.
- 1-Hydroxymethylnaphthalene => 1-Naphthaldehyde. 1-Hydroxymethylnaphthalene + NAD+ <=> 1-Naphthaldehyde + NADH + H+ (R06917, EC 1.1.1.1). Catalysed by alcohol dehydrogenase, propanol-preferring: lpg2492.
- (2-Naphthyl)methanol => 2-Naphthaldehyde. (2-Naphthyl)methanol + NAD+ <=> 2-Naphthaldehyde + NADH + H+ (R06927, EC 1.1.1.1). Catalysed by alcohol dehydrogenase, propanol-preferring: lpg2492.

Name of this pathway: Degradation of aromatic compounds - Legionella pneumophila subsp. pneumophila Philadelphia 1 (serogroup 1)
KEGG pathway lpn01220
Class: Pathway map

Microorganisms are known to be capable of degrading diverse chemical substances including man-made chemicals in the environment that are mostly aromatic compounds. This diagram illustrates combination patterns of reaction modules for biodegradation of aromatic compounds, consisting of three main types of ring dihydroxylation modules, followed by meta- or ortho-cleavage modules, together with an optional preprocessing module for converting methyl group to carboxyl group on the aromatic ring.
